KBase model GCF_000183385.1: Glycerophospholipid metabolism
Organism: Mycoplasmopsis bovis PG45
34 reactions and 6 genes.
The model file names no subsystems; reactions are grouped by the subsystem or pathway that their identifiers have in BiGG, VMH, KEGG or MetaCyc, so a group may be only a fragment of its pathway.

reaction | equation | compartment | EC | gene rule | PMID
rxn00612_c0: sn-Glycerol-3-phosphate:NADP+ 2-oxidoreductase | NADP + Glycerol-3-phosphate ⇌ NADPH + H+ + Glycerone-phosphate | cytosol | 1.1.1.94 | MBOVPG45_RS00275 | -
rxn00611_c0: sn-Glycerol-3-phosphate:NAD+ 2-oxidoreductase | NAD + Glycerol-3-phosphate ⇌ NADH + H+ + Glycerone-phosphate | cytosol | 1.1.1.8, 1.1.1.94 | MBOVPG45_RS00275 | -
rxn08551_c0: glycerol-3-phosphate acyltransferase (C18:0) | H+ + Glycerol-3-phosphate + Octadecanoyl-ACP → ACP + 1-octadecanoyl-sn-glycerol 3-phosphate | cytosol | 2.3.1.15 | plsX and plsY | -
rxn08088_c0: 1-octadecanoyl-sn-glycerol 3-phosphate O-acyltransferase (n-C18:0) | 2 H+ + Octadecanoyl-ACP + 1-octadecanoyl-sn-glycerol 3-phosphate ⇌ ACP + 1,2-dioctadecanoyl-sn-glycerol 3-phosphate | cytosol | 2.3.1.51 | MBOVPG45_RS04160 | -
rxn08311_c0: CDP-diacylglycerol synthetase (n-C18:0) | CTP + 1,2-dioctadecanoyl-sn-glycerol 3-phosphate ⇌ PPi + H+ + CDP-1,2-dioctadecanoylglycerol | cytosol | 2.7.7.41 | MBOVPG45_RS03935 | -
rxn09113_c0: Phosphatidylglycerol synthase (n-C18:0) | Glycerol-3-phosphate + CDP-1,2-dioctadecanoylglycerol ⇌ CMP + Phosphatidylglycerophosphate dioctadecanoyl | cytosol | 2.7.8.5 | pgsA | -
rxn09210_c0: Phosphatidylserine syntase (n-C18:0) | L-Serine + CDP-1,2-dioctadecanoylglycerol → CMP + 2 H+ + phosphatidylserine dioctadecanoyl | cytosol | 2.7.8.8 | - | -
rxn09202_c0: Phosphatidylserine decarboxylase (n-C18:0) | 2 H+ + phosphatidylserine dioctadecanoyl → CO2 + phosphatidylethanolamine dioctadecanoyl | cytosol | 4.1.1.65 | - | -
rxn08224_c0: cardiolipin hydrolase (periplasm, n-C18:0) | 1,2-dioctadecanoyl-sn-glycerol 3-phosphate + Phosphatidylglycerol dioctadecanoyl → H2O + cardiolipin tetraoctadecanoyl | cytosol | - | - | -
rxn08231_c0: cardiolipin synthase (periplasmic, n-C18:0) | Glycerol + cardiolipin tetraoctadecanoyl → 2 Phosphatidylglycerol dioctadecanoyl | cytosol | - | - | -
rxn08546_c0: glycerol-3-phosphate acyltransferase (C12:0) | Glycerol-3-phosphate + Dodecanoyl-ACP → ACP + 1-dodecanoyl-sn-glycerol 3-phosphate | cytosol | 2.3.1.15 | plsX and plsY | -
rxn08083_c0: 1-tetradecanoyl-sn-glycerol 3-phosphate O-acyltransferase (n-C12:0) | H+ + Dodecanoyl-ACP + 1-dodecanoyl-sn-glycerol 3-phosphate → ACP + 1,2-didodecanoyl-sn-glycerol 3-phosphate | cytosol | 2.3.1.51 | MBOVPG45_RS04160 | -
rxn08306_c0: CDP-diacylglycerol synthetase (n-C12:0) | CTP + 1,2-didodecanoyl-sn-glycerol 3-phosphate ⇌ PPi + H+ + CDP-1,2-didodecanoylglycerol | cytosol | 2.7.7.41 | MBOVPG45_RS03935 | -
rxn09108_c0: Phosphatidylglycerol synthase (n-C12:0) | Glycerol-3-phosphate + CDP-1,2-didodecanoylglycerol ⇌ CMP + Phosphatidylglycerophosphate didodecanoyl | cytosol | 2.7.8.5 | pgsA | -
rxn08547_c0: glycerol-3-phosphate acyltransferase (C14:0) | Glycerol-3-phosphate + Myristoyl-ACP → ACP + 1-tetradecanoyl-sn-glycerol 3-phosphate | cytosol | 2.3.1.15 | plsX and plsY | -
rxn08084_c0: 1-tetradecanoyl-sn-glycerol 3-phosphate O-acyltransferase (n-C14:0) | H+ + Myristoyl-ACP + 1-tetradecanoyl-sn-glycerol 3-phosphate → ACP + 1,2-ditetradecanoyl-sn-glycerol 3-phosphate | cytosol | 2.3.1.51 | MBOVPG45_RS04160 | -
rxn08307_c0: CDP-diacylglycerol synthetase (n-C14:0) | CTP + 1,2-ditetradecanoyl-sn-glycerol 3-phosphate ⇌ PPi + H+ + CDP-1,2-ditetradecanoylglycerol | cytosol | 2.7.7.41 | MBOVPG45_RS03935 | -
rxn09109_c0: Phosphatidylglycerol synthase (n-C14:0) | Glycerol-3-phosphate + CDP-1,2-ditetradecanoylglycerol ⇌ CMP + Phosphatidylglycerophosphate ditetradecanoyl | cytosol | 2.7.8.5 | pgsA | -
rxn08552_c0: glycerol-3-phosphate acyltransferase (C18:1) | 2 H+ + Glycerol-3-phosphate + Octadecenoyl-ACP → ACP + 1-octadec-11-enoyl-sn-glycerol 3-phosphate | cytosol | 2.3.1.15 | plsX and plsY | -
rxn08089_c0: 1-octadec-7-enoyl-sn-glycerol 3-phosphate O-acyltransferase (n-C18:1) | H+ + Octadecenoyl-ACP + 1-octadec-11-enoyl-sn-glycerol 3-phosphate → ACP + 1,2-dioctadec-11-enoyl-sn-glycerol 3-phosphate | cytosol | 2.3.1.51 | MBOVPG45_RS04160 | -
rxn08312_c0: CDP-diacylglycerol synthetase (n-C18:1) | CTP + 1,2-dioctadec-11-enoyl-sn-glycerol 3-phosphate ⇌ PPi + H+ + CDP-1,2-dioctadec-11-enoylglycerol | cytosol | 2.7.7.41 | MBOVPG45_RS03935 | -
rxn09114_c0: Phosphatidylglycerol synthase (n-C18:1) | Glycerol-3-phosphate + CDP-1,2-dioctadec-11-enoylglycerol ⇌ CMP + Phosphatidylglycerophosphate dioctadec-11-enoyl | cytosol | 2.7.8.5 | pgsA | -
rxn08548_c0: glycerol-3-phosphate acyltransferase (C14:1) | 2 H+ + Glycerol-3-phosphate + Tetradecenoyl-ACP → ACP + 1-tetradec-7-enoyl-sn-glycerol 3-phosphate | cytosol | 2.3.1.15 | plsX and plsY | -
rxn08085_c0: 1-tetradec-7-enoyl-sn-glycerol 3-phosphate O-acyltransferase (n-C14:1) | H+ + Tetradecenoyl-ACP + 1-tetradec-7-enoyl-sn-glycerol 3-phosphate → ACP + 1,2-ditetradec-7-enoyl-sn-glycerol 3-phosphate | cytosol | 2.3.1.51 | MBOVPG45_RS04160 | -
rxn08308_c0: CDP-diacylglycerol synthetase (n-C14:1) | CTP + 1,2-ditetradec-7-enoyl-sn-glycerol 3-phosphate ⇌ PPi + H+ + CDP-1,2-ditetradec-7-enoylglycerol | cytosol | 2.7.7.41 | MBOVPG45_RS03935 | -
rxn09110_c0: Phosphatidylglycerol synthase (n-C14:1) | Glycerol-3-phosphate + CDP-1,2-ditetradec-7-enoylglycerol ⇌ CMP + Phosphatidylglycerophosphate ditetradec-7-enoyl | cytosol | 2.7.8.5 | pgsA | -
rxn08550_c0: glycerol-3-phosphate acyltransferase (C16:1) | 2 H+ + Glycerol-3-phosphate + Hexadecenoyl-ACP → ACP + 1-hexadec-9-enoyl-sn-glycerol 3-phosphate | cytosol | 2.3.1.15 | plsX and plsY | -
rxn08087_c0: 1-hexadec-7-enoyl-sn-glycerol 3-phosphate O-acyltransferase (n-C16:1) | H+ + Hexadecenoyl-ACP + 1-hexadec-9-enoyl-sn-glycerol 3-phosphate → ACP + 1,2-dihexadec-9-enoyl-sn-glycerol 3-phosphate | cytosol | 2.3.1.51 | MBOVPG45_RS04160 | -
rxn08310_c0: CDP-diacylglycerol synthetase (n-C16:1) | CTP + 1,2-dihexadec-9-enoyl-sn-glycerol 3-phosphate ⇌ PPi + H+ + CDP-1,2-dihexadec-9-enoylglycerol | cytosol | 2.7.7.41 | MBOVPG45_RS03935 | -
rxn09112_c0: Phosphatidylglycerol synthase (n-C16:1) | Glycerol-3-phosphate + CDP-1,2-dihexadec-9-enoylglycerol ⇌ CMP + Phosphatidylglycerophosphate dihexadec-9-enoyl | cytosol | 2.7.8.5 | pgsA | -
rxn08549_c0: glycerol-3-phosphate acyltransferase (C16:0) | 2 H+ + Glycerol-3-phosphate + Palmitoyl-ACP → ACP + 1-hexadecanoyl-sn-glycerol 3-phosphate | cytosol | 2.3.1.15 | plsX and plsY | -
rxn08086_c0: 1-hexadecanoyl-sn-glycerol 3-phosphate O-acyltransferase (n-C16:0) | H+ + Palmitoyl-ACP + 1-hexadecanoyl-sn-glycerol 3-phosphate → ACP + 1,2-dihexadecanoyl-sn-glycerol 3-phosphate | cytosol | 2.3.1.51 | MBOVPG45_RS04160 | -
rxn08309_c0: CDP-diacylglycerol synthetase (n-C16:0) | CTP + 1,2-dihexadecanoyl-sn-glycerol 3-phosphate ⇌ PPi + H+ + CDP-1,2-dihexadecanoylglycerol | cytosol | 2.7.7.41 | MBOVPG45_RS03935 | -
rxn09111_c0: Phosphatidylglycerol synthase (n-C16:0) | Glycerol-3-phosphate + CDP-1,2-dihexadecanoylglycerol ⇌ CMP + Phosphatidylglycerophosphate dihexadecanoyl | cytosol | 2.7.8.5 | pgsA | -

Genes: MBOVPG45_RS04160, MBOVPG45_RS03935, MBOVPG45_RS00275, plsX, plsY, pgsA